1260223.3 (emmamglass/PATHGENN): genome-scale metabolic model of Chlamydia trachomatis IU888
File 1260223.3.sbml in the GitHub repository emmamglass/PATHGENN.

The model has 597 reactions, 672 metabolites and 265 genes. Metabolites by compartment: cytosol 621, extracellular 51.
The model file names no subsystems; reactions are grouped by the subsystem or pathway that their identifiers have in BiGG, VMH, KEGG or MetaCyc, so a group may be only a fragment of its pathway.

Subsystems (reactions, genes):
- Reactions with no subsystem: 66, 35
- Exchange and demand reactions: 52, 0
- Purine metabolism: 49, 26
- Transport: 44, 0
- Fatty acid biosynthesis: 38, 9
- Pyrimidine metabolism: 37, 20
- Glycolysis / Gluconeogenesis: 18, 15
- Porphyrin and chlorophyll metabolism: 14, 14
- Phenylalanine, tyrosine and tryptophan biosynthesis: 13, 12
- Lipopolysaccharide biosynthesis: 11, 11
- Ubiquinone and other terpenoid-quinone biosynthesis: 10, 6
- One carbon pool by folate: 10, 5
- Terpenoid backbone biosynthesis: 10, 8
- Lysine biosynthesis: 10, 6
- Folate biosynthesis: 9, 5
- Riboflavin metabolism: 9, 7
- Pentose phosphate pathway: 9, 9
- Glycine, serine and threonine metabolism: 8, 10
- Glycerophospholipid metabolism: 8, 14
- Citrate cycle (TCA cycle): 8, 12
- Nicotinate and nicotinamide metabolism: 8, 4
- Cysteine and methionine metabolism: 7, 4
- Amino sugar and nucleotide sugar metabolism: 7, 6
- Fructose and mannose metabolism: 6, 7
- Pantothenate and CoA biosynthesis: 6, 3
- Valine, leucine and isoleucine degradation: 6, 3
- Fatty acid elongation: 6, 1
- Arginine and proline metabolism: 5, 5
- Alanine, aspartate and glutamate metabolism: 5, 3
- Peptidoglycan biosynthesis: 5, 4
- Selenocompound metabolism: 4, 7
- Phenylalanine metabolism: 4, 4
- Galactose metabolism: 4, 1
- Aminobenzoate degradation: 4, 6
- Thiamine metabolism: 4, 3
- Chlorocyclohexane and chlorobenzene degradation: 4, 1
- Methane metabolism: 3, 3
- Starch and sucrose metabolism: 3, 4
- Biotin metabolism: 3, 3
- Lipoic acid metabolism: 3, 3
- Sulfur metabolism: 3, 2
- Pyruvate metabolism: 3, 4
- Monoterpenoid biosynthesis: 3, 1
- Chloroalkane and chloroalkene degradation: 3, 1
- Tryptophan metabolism: 2, 4
- Glyoxylate and dicarboxylate metabolism: 2, 2
- Vitamin B6 metabolism: 2, 1
- Glycerolipid metabolism: 2, 1
- Aminoacyl-tRNA biosynthesis: 2, 3
- D-Glutamine and D-glutamate metabolism: 2, 2
- Glutathione metabolism: 2, 2
- Drug metabolism - other enzymes: 2, 2
- Carbon fixation in photosynthetic organisms: 2, 2
- Phenylpropanoid biosynthesis: 2, 1
- Valine, leucine and isoleucine biosynthesis: 2, 1
- Toluene degradation: 2, 1
- Pentose and glucuronate interconversions: 2, 1
- Styrene degradation: 1, 2
- pyruvate fermentation to acetate and lactate I: 1, 4
- superpathway of cytosolic glycolysis (plants), pyruvate dehydrogenase and TCA cycle: 1, 4
- Ether lipid metabolism: 1, 2
- superpathway of (Kdo)2-lipid A biosynthesis: 1, 1
- Biosynthesis of ansamycins: 1, 1
- Kdo transfer to lipid IVA III (Chlamydia): 1, 1
- C5-Branched dibasic acid metabolism: 1, 2
- Biosynthesis of unsaturated fatty acids: 1, 1
- Limonene and pinene degradation: 1, 1
- molybdenum cofactor biosynthesis: 1, 1
- Sphingolipid metabolism: 1, 1
- Steroid hormone biosynthesis: 1, 1
- cyanate degradation: 1, 1
- glycerol degradation V: 1, 1
- Histidine metabolism: 1, 1
- Benzoate degradation: 1, 1
- Fatty Acid Degradation: 1, 1
- L-methionine biosynthesis IV (archaea): 1, 0
- nitrogen fixation II (flavodoxin): 1, 0
- L-lysine biosynthesis I: 1, 0
- NAD/NADH phosphorylation and dephosphorylation: 1, 0
- hydrogen production I: 1, 0
- nitrogen fixation I (ferredoxin): 1, 0
- formaldehyde assimilation I (serine pathway): 1, 0
- nitrate reduction I (denitrification): 1, 0
- nitrite-dependent anaerobic methane oxidation: 1, 0
- iron reduction and absorption: 1, 0
- assimilatory sulfate reduction II: 1, 0

Biomass reaction Biomass Reaction: 0.4 Protein biosynthesis + 0.15 RNA transcription + 0.05 DNA replication + 0.05 Lipid + 0.2 Cofactor Pool + 20 H2O + 20 ATP => Biomass + 20 ADP + 20 Phosphate